AGORA2 Escherichia coli 1 2264: Glyoxylate and dicarboxylate metabolism
Organism: Escherichia coli 1 2264
20 reactions and 44 genes.

reaction | equation | compartment | EC | gene rule | PMID
2-Hydroxy-3-oxoadipate glyoxylate-lyase (carboxylating) | 2-Hydroxy-3-oxoadipate + CO2 <=> 2-Oxoglutarate + glyoxylate + H+ | cytosol | - | WP_001367213.1 or EC12264_RS18870 | -
glyoxalate carboligase | 2 glyoxylate + H+ => 2-Hydroxy-3-oxopropanoate + CO2 | cytosol | 4.1.1.47 | WP_001096881.1 or EC12264_RS22000 | -
hydroxypyruvate isomerase | 3-hydroxypyruvate <=> 2-Hydroxy-3-oxopropanoate | cytosol | 5.3.1.22 | EC12264_RS22005 or EC12264_RS03555 or WP_000943556.1 | -
tartronate semialdehyde reductase irreversible | 2-Hydroxy-3-oxopropanoate + H+ + NADH => D-glycerate + NAD+ | cytosol | - | (EC12264_RS22010 or WP_000765839.1 or WP_001303675.1 or EC12264_RS14570) or (EC12264_RS14570 or EC12264_RS22010 or WP_000765839.1 or WP_001303675.1) | -
Glycerate Kinase | ATP + D-glycerate => D-Glycerate 2-phosphate + ADP + H+ | cytosol | 2.7.1.165, 2.7.1.31 | EC12264_RS17965 or EC12264_RS11525 or WP_000789751.1 | -
tartronate semialdehyde reductase, NADP | 2-Hydroxy-3-oxopropanoate + H+ + NADPH <=> D-glycerate + NADP+ | cytosol | 1.1.1.60 | (EC12264_RS14570 or EC12264_RS22010 or WP_000765839.1 or WP_001303675.1) or (EC12264_RS22010 or WP_001303675.1 or WP_000765839.1 or EC12264_RS14570) | -
Glyoxylate Oxidase | glyoxylate + H2O + NAD+ => 2 H+ + NADH + oxalate(2-) | cytosol | - | WP_001065574.1 or WP_001075690.1 or WP_000183978.1 or WP_000153502.1 or WP_000115948.1 | -
Glyoxylate synthase, reversible | CoA + H+ + L-malate <=> Acetyl-CoA + glyoxylate + H2O | cytosol | 2.3.3.9 | 869675.4.2452_45.peg or 869675.4.3497_44.peg | -
Formate Dehydrogenase | Formate + NAD+ => CO2 + NADH | cytosol | 1.2.1.2 | EC12264_RS12765 or (EC12264_RS12775 or EC12264_RS12780) or EC12264_RS12770 or EC12264_RS12645 or (EC12264_RS09505 or EC12264_RS09510) or EC12264_RS09520 or EC12264_RS09515 or EC12264_RS09500 | -
Glycolaldehyde dehydrogenase | glycolaldehyde + H2O + NAD+ <=> glycolate + 2 H+ + NADH | cytosol | 1.2.1.21 | EC12264_RS01965 | -
Glycolate oxidase | glycolate + O2 => glyoxylate + Hydrogen peroxide | cytosol | 1.1.3.15 | WP_000026117.1 or (EC12264_RS13850 and unknown gene) | -
Glycolate oxidase | glycolate + Ubiquinone-8 => glyoxylate + Ubiquinol-8 | cytosol | 1.1.3.15 | EC12264_RS13840 and EC12264_RS13845 and EC12264_RS13850 | -
Glycolate oxidase | glycolate + Menaquinone 8 => glyoxylate + Menaquinol 8 | cytosol | 1.1.3.15 | EC12264_RS13840 and EC12264_RS13845 and EC12264_RS13850 | -
Glycolate oxidase | 2-Demethylmenaquinone 8 + glycolate => 2-Demethylmenaquinol 8 + glyoxylate | cytosol | 1.1.3.15 | EC12264_RS13850 and EC12264_RS13845 and EC12264_RS13840 | -
lacaldehyde reductase (S-propane-1,2-diol forming) | H+ + (S)-lactaldehyde + NADH <=> (S)-propane-1,2-diol + NAD+ | cytosol | 1.1.1.77 | (WP_000013588.1 or EC12264_RS03875) or (WP_000013588.1 or EC12264_RS03875) | -
Phosphoglycolate Phosphatase | 2-phosphonatoglycolate(3-) + H2O => glycolate + phosphate | cytosol | 3.1.3.18 | EC12264_RS15755 or WP_000032688.1 | -
(R,R)-tartrate carboxy-lyase (D-glycerate-forming), irreversible | H+ + L-tartrate => CO2 + D-glycerate | cytosol | - | EC12264_RS06765 and EC12264_RS06765 | -
L(+)-tartrate dehydratase | L-tartrate => H2O + Oxaloacetate | cytosol | 4.2.1.32 | EC12264_RS14260 or EC12264_RS14255 | -
tartrate dehydrogenase | NAD+ + L-tartrate <=> H+ + NADH + Oxaloglycolate | cytosol | 1.1.1.93 | (EC12264_RS06765 and EC12264_RS06765) or (WP_000978509.1 or EC12264_RS06765) | -
meso-Tartaric acid:NAD+ oxidoreductase | NAD+ + meso-Tartrate <=> H+ + NADH + Oxaloglycolate | cytosol | 1.1.1.93 | (EC12264_RS06765 and EC12264_RS06765) or (EC12264_RS06765 or WP_000978509.1) | -